Thiamine metabolism in Gardnerella vaginalis
Subsystem of 2702.108 (emmamglass/bacterialvaginosis_interactions), a genome-scale metabolic model of Gardnerella vaginalis. It holds 7 reactions and 5 genes.
The model file names no subsystems; reactions are grouped by the subsystem or pathway that their identifiers have in BiGG, VMH, KEGG or MetaCyc, so a group may be only a fragment of its pathway.
The model names genes by KEGG entries, such as gva:HMPREF0424_1159. These are probably homologs, not this organism's own genes.

reaction | equation | compartment | EC | gene rule | PMID
rxn28046_c: Hydroxymethylpyrimidine Kinase (Phosphorylating) | Toxopyrimidine + ATP <=> ADP + H+ + 4-Amino-5-phosphomethyl-2-methylpyrimidine | cytosol | 2.7.1.49 | gva:HMPREF0424_1159 | -
rxn28109_c: Hydroxymethylpyrimidine Phosphokinase | 4-Amino-5-phosphomethyl-2-methylpyrimidine + ATP <=> 4-Amino-2-methyl-5-diphosphomethylpyrimidine + ADP | cytosol | 2.7.4.7 | gva:HMPREF0424_1159 | -
rxn07295_c: glycine oxidase | Glycine => Iminoglycine + 2 H+ | cytosol | 1.4.3.19 | gva:HMPREF0424_1286 | -
rxn31983_c: Hydroxyethylthiazole Kinase | 4-Methyl-5--2-hydroxyethyl-thiazole + ATP <=> 4-Methyl-5--2-phosphoethyl-thiazole + ADP + H+ | cytosol | 2.7.1.50 | gva:HMPREF0424_1158 | -
rxn33098_c: Rxnqt-4191.D | Thiamine phosphate + H2O => Thiamin + Phosphate + H+ | cytosol | 3.1.3.-, 3.1.3.100, 3.1.3.2 | psuu:Psuf_007680 | -
rxn32226_c: Thiamine Pyrophosphokinase | ATP + Thiamin <=> AMP + TPP + H+ | cytosol | 2.7.6.2 | gva:HMPREF0424_0473 | -
rxn31790_c: Thiamin Diphosphate Phosphohydrolase | TPP + H2O <=> Phosphate + H+ + Thiamine phosphate | cytosol | 3.6.1.15 | psuu:Psuf_007680 | -